Model Exported from COBRA Toolbox (emilpaulitz/PCM): MetaCyc:purine deoxyribonucleosides salvage
Organism: an organism or community that the file does not name
4 reactions and 4 genes.

1. ATP:dADP phosphotransferase (R01137), EC 2.7.4.6
   Adenosine 5-triphosphate + dADP + 0.00284732 prot_G01552 -> Adenosine 5-diphosphate + dATP  (chloroplast)
   Genes: ATKyr_1_5G61920
   Rhea 27674, 27675; KEGG R01137; MetaNetX MNXR101940

2. ATP:dGDP phosphotransferase (R01857_EXP_1), EC 2.7.4.6
   Adenosine 5-triphosphate + H+, proton + dGDP + 0.00342846 prot_O49203 -> Adenosine 5-diphosphate + dGTP  (chloroplast)
   Genes: At4g11010
   Rhea 27690, 27691; KEGG R01857; MetaNetX MNXR96118

3. ATP:dGDP phosphotransferase (R01857_EXP_2), EC 2.7.4.6
   Adenosine 5-triphosphate + H+, proton + dGDP + 0.00343365 prot_Q8LAH8 -> Adenosine 5-diphosphate + dGTP  (chloroplast)
   Genes: At4g23900
   Rhea 27690, 27691; KEGG R01857; MetaNetX MNXR96118

4. ATP:dGDP phosphotransferase (R01857_EXP_3), EC 2.7.4.6
   Adenosine 5-triphosphate + H+, proton + dGDP + 0.00340394 prot_O64903 -> Adenosine 5-diphosphate + dGTP  (chloroplast)
   Genes: At5g63310
   Rhea 27690, 27691; KEGG R01857; MetaNetX MNXR96118

Genes: ATKyr_1_5G61920, At4g11010, At4g23900, At5g63310